Lysine Metabolism in an organism or community that the file does not name
Subsystem of 146 (SBRG/bigg_models), a genome-scale metabolic model of an organism or community that the file does not name. It holds 3 reactions and 3 genes.

reaction | equation | compartment | EC | gene rule | PMID
Piperideine dehydrogenase | 2 H2O + Nicotinamide adenine dinucleotide + Piperideine → H+ + Nicotinamide adenine dinucleotide - reduced + 5-Aminopentanoate | cytosol | 1.5.1 | ECSE_3409 | -
Glutarate-semialdehyde:NAD+ oxidoreductase | 5-Oxopentanoate + Nicotinamide adenine dinucleotide + H2O ⇌ Nicotinamide adenine dinucleotide - reduced + 2 H+ + Glutarate | cytosol | 1.2.1.20 | ECSE_2914 | -
Glutaryl-CoA synthetase | ATP + Glutarate + Coenzyme A → Phosphate + ADP + Glutaryl-CoA | cytosol | 6.2.1.6 | ECSE_0788 | -

Genes: ECSE_3409, ECSE_2914, ECSE_0788